One subsystem of Genome-scale model of Yarrowia lipolytica W29 (yhong075-sketch/iyali26_gem), a genome-scale metabolic model of Yarrowia lipolytica: 4 reactions and 1 gene.

1. bicarbonate formation, EC 4.2.1.1
   H2O + carbon dioxide <-> H+_p+1 + bicarbonate  (mitochondria)

2. bicarbonate formation, EC 4.2.1.1
   H2O + carbon dioxide <-> H+_p+1 + bicarbonate  (cytoplasm)
   Genes: YALI1_F28274g

3. carbonate hydro-lyase (carbon-dioxide-forming); carbonic acid hydro-lyase, EC 4.2.1.1
   H+_p+1 + bicarbonate <-> H2O + carbon dioxide  (cytoplasm)
   Genes: YALI1_F28274g

4. bicarbonate formation, EC 4.2.1.1
   H2O + carbon dioxide -> H+_p+1 + bicarbonate  (extracellular) Closed in the default model.

Subsystem: Nitrogen metabolism